ecoli (brunosate21-a11y/Metabolic-Modeling-Workflow.): penicillin breakdown
Organism: an organism or community that the file does not name
3 reactions and 4 genes.
The model file names no subsystems; reactions are grouped by the subsystem or pathway that their identifiers have in BiGG, VMH, KEGG or MetaCyc, so a group may be only a fragment of its pathway.

1. 6 aminopenicillanic acid transport via outer membrane porin
   6 Aminopenicillanic acid [extracellular space] <-> 6 Aminopenicillanic acid [periplasm]
   Genes: NP_414776.1 or NP_415449.1 or NP_415895.1 or NP_416719.1

2. Penicillin Amidase, EC 3.5.1.11
   H2O + Penicillin G C16H18N2O4S <-> 6 Aminopenicillanic acid + Phenylacetic acid  (periplasm)

3. Penicillin transport via outer membrane porin
   Penicillin G C16H18N2O4S [extracellular space] <-> Penicillin G C16H18N2O4S [periplasm]
   Genes: NP_414776.1 or NP_415449.1 or NP_415895.1 or NP_416719.1

Genes: NP_414776.1, NP_415449.1, NP_415895.1, NP_416719.1